One subsystem of ecoli_k12 (kshitijtandon/fisabio-gapseq-workshop), a genome-scale metabolic model of an organism or community that the file does not name: 10 reactions and 6 genes.

- NAD + D-erythro-3-Methylmalate -> CO2 + NADH + 2-Oxobutyrate in the cytosol. (2R,3S)-3-methylmalate:NAD+ oxidoreductase (EC 1.1.1.85), encoded by NP_414615.4 or NP_416314.1.
- 2-Oxoglutarate + L-Leucine <-> L-Glutamate + 4MOP in the cytosol. L-Leucine:2-oxoglutarate aminotransferase (EC 2.6.1.42), encoded by YP_026247.1.
- 2-Oxoglutarate + L-Valine <-> L-Glutamate + 3-Methyl-2-oxobutanoate in the cytosol. L-Valine:2-oxoglutarate aminotransferase (EC 2.6.1.42), encoded by YP_026247.1.
- 2-Oxoglutarate + L-Isoleucine <-> L-Glutamate + 3MOP in the cytosol. L-Isoleucine:2-oxoglutarate aminotransferase (EC 2.6.1.42), encoded by YP_026247.1.
- H2O + Acetyl-CoA + 3-Methyl-2-oxobutanoate -> H+ + CoA + 2-Isopropylmalate in the cytosol. acetyl-CoA:3-methyl-2-oxobutanoate C-acetyltransferase (thioester-hydrolysing, carboxymethyl-forming) (EC 2.3.3.13, 4.1.3.12), encoded by NP_414616.1.
- 2-Isopropylmalate <-> H2O + 2-Isopropylmaleate in the cytosol. 2-Isopropylmalate hydro-lyase (EC 4.2.1.33), encoded by NP_414613.1 and NP_414614.1.
- 3-Isopropylmalate <-> H2O + 2-Isopropylmaleate in the cytosol. 3-Isopropylmalate hydro-lyase (EC 4.2.1.33), encoded by NP_414613.1 and NP_414614.1.
- 2-Isopropylmalate <-> 3-Isopropylmalate in the cytosol. 3-isopropylmalate dehydratase (EC 4.2.1.33), encoded by NP_414613.1 and NP_414614.1.
- NAD + 3-Isopropylmalate <-> H+ + NADH + 2-isopropyl-3-oxosuccinate in the cytosol. 3-Isopropylmalate:NAD+ oxidoreductase (EC 1.1.1.85), encoded by NP_414615.4 or NP_416314.1.
- NAD + 3-Isopropylmalate -> CO2 + NADH + 4MOP in the cytosol. 3-isopropylmalate dehydrogenase (EC 1.1.1.85), encoded by NP_414615.4 or NP_416314.1.

Subsystem: L-leucine biosynthesis